Ascorbate and aldarate metabolism in Geobacter sulfurreducens (strain ATCC 51573 / DSM 12127 / PCA)
Subsystem of Path2Models BMID000000140562, a genome-scale metabolic model of Geobacter sulfurreducens (strain ATCC 51573 / DSM 12127 / PCA). It holds 1 reaction and 3 genes.
The model assigns no subsystems; reactions are grouped by the KEGG pathway of their KEGG reaction, so a group may be only a fragment of its pathway. Arrows are two-way because the pipeline did not curate directions.

1. UDP-glucose:NAD+ 6-oxidoreductase, EC 1.1.1.22
   H2O + UDP-D-glucose(2-) + 2 NAD(+) <-> 3 H(+) + 2 NADH(2-) + UDP-alpha-D-glucuronate(3-)  (intracellular)
   Genes: GSU1816 or MetaCyc_GH27_1972_MONOMER or MetaCyc_GH27_1843_MONOMER